BC07_30 (blhansen/GEM_method_review): Ubiquinone Biosynthesis
Organism: an organism or community that the file does not name
13 reactions and 4 genes.
The model file names no subsystems; reactions are grouped by the subsystem or pathway that their identifiers have in BiGG, VMH, KEGG or MetaCyc, so a group may be only a fragment of its pathway.

reaction | equation | compartment | EC | gene rule | PMID
3-(4-hydroxyphenyl-)lactate formation | 3-(4-hydroxyphenyl)pyruvate + H+ + NADH(2-) => 3-(4-hydroxyphenyl)lactate + NAD(1-) | mitochondrion | 1.1.1.222, 1.1.1.237 | - | -
4-hydroxycinnamate formation | 3-(4-hydroxyphenyl)lactate => trans-4-coumarate + H2O | mitochondrion | 4.2.1.- | - | -
p-coumaroyl-CoA formation | trans-4-coumarate + ATP(4-) + coenzyme A(4-) => AMP(2-) + 4-coumaroyl-CoA(4-) + diphosphate(3-) | mitochondrion | 6.2.1.12 | - | -
4-hydroxybenzoyl-CoA formation | coenzyme A(4-) + 4-coumaroyl-CoA(4-) + H2O + NAD(1-) => 4-hydroxybenoyl-CoA + acetyl-CoA(4-) + H+ + NADH(2-) | mitochondrion | - | - | -
4-hydroxybenzoate formation | 4-hydroxybenoyl-CoA + H2O => 4-hydroxybenzoate + coenzyme A(4-) + H+ | mitochondrion | 3.1.2.23 | - | -
Hydroxybenzoate Decaprenyltransferase | 4-hydroxybenzoate + all trans Decaprenyl diphosphate => 4-hydroxy-3-all-trans-decaprenylbenzoic acid + diphosphate(3-) | mitochondrion | 2.5.1.39 | HGNC:25223 | -
Hydroxylation of 3-Decaprenyl-4-hydroxybenzoate (NADH) | 4-hydroxy-3-all-trans-decaprenylbenzoic acid + H+ + NADH(2-) + dioxygen => 3-decaprenyl-4,5-dihydroxybenzoic acid + H2O + NAD(1-) | mitochondrion | - | - | -
dihydroxydecaprenylbenzoate methyltransferase | 3-decaprenyl-4,5-dihydroxybenzoic acid + S-adenosyl-L-methionine => 3-decaprenyl-4-hydroxy-5-methoxybenzoic acid + S-adenosyl-L-homocysteine + H+ | mitochondrion | - | HGNC:18175 | -
3-Decaprenyl-4-hydroxy-5-methoxybenzoate  decarboxylation | 3-decaprenyl-4-hydroxy-5-methoxybenzoic acid + H+ => 2-decaprenyl-6-methoxyphenol + CO2 | mitochondrion | 4.1.1 | - | -
Ubiquinone biosynthesis monooxgenase COQ6 | 2-decaprenyl-6-methoxyphenol + dioxygen => 2-decaprenyl-6-methoxy-1,4-benzoquinone + H2O | mitochondrion | - | HGNC:20233 | -
Ubiquinone biosynthesis methyltransferase COQ5 | 2-decaprenyl-6-methoxy-1,4-benzoquinone + S-adenosyl-L-methionine => 2-decaprenyl-6-methoxy-3-methyl-1,4-benzoquinone + S-adenosyl-L-homocysteine + H+ | mitochondrion | - | - | -
Ubiquinone biosynthesis COQ7 | 2-decaprenyl-6-methoxy-3-methyl-1,4-benzoquinone + H+ + NADPH(4-) + dioxygen => 2-decaprenyl-5-hydroxy-6-methoxy-3-methyl-1,4-benzoquinone + H2O + NADP(3-) | mitochondrion | - | HGNC:2244 | -
methyltransferase COQ3 | 2-decaprenyl-5-hydroxy-6-methoxy-3-methyl-1,4-benzoquinone + S-adenosyl-L-methionine => S-adenosyl-L-homocysteine + H+ + coenzyme Q10 | mitochondrion | - | HGNC:18175 | -